Cardiolipin Biosynthesis CL(a-13:0/a-17:0/i-16:0/18:2(9Z,11Z)) (SMP0044467, PW045371)

Organism: Homo sapiens
Category: Disease

Description
Cardiolipin (CL) is an important component of the inner mitochondrial membrane where it constitutes about 20% of the total lipid composition. It is essential for the optimal function of numerous enzymes that are involved in mitochondrial energy metabolism. (Wikipedia) Cardiolipin biosynthesis occurs mainly in the mitochondria, but there also exists an alternative synthesis route for CDP-diacylglycerol that takes place in the endoplasmic reticulum. This second route may supplement this pathway. All membrane-localized enzymes are coloured dark green in the image. First, dihydroxyacetone phosphate (or glycerone phosphate) from glycolysis is used by the cytosolic enzyme glycerol-3-phosphate dehydrogenase [NAD(+)] to synthesize sn-glycerol 3-phosphate. Second, the mitochondrial outer membrane enzyme glycerol-3-phosphate acyltransferase esterifies an acyl-group to the sn-1 position of sn-glycerol 3-phosphate to form 1-acyl-sn-glycerol 3-phosphate (lysophosphatidic acid or LPA). Third, the enzyme 1-acyl-sn-glycerol-3-phosphate acyltransferase converts LPA into phosphatidic acid (PA or 1,2-diacyl-sn-glycerol 3-phosphate) by esterifying an acyl-group to the sn-2 position of the glycerol backbone. PA is then transferred to the inner mitochondrial membrane to continue cardiolipin synthesis. Fourth, magnesium-dependent phosphatidate cytidylyltransferase catalyzes the conversion of PA into CDP-diacylglycerol. Fifth, CDP-diacylglycerol--glycerol-3-phosphate 3-phosphatidyltransferase synthesizes phosphatidylglycerophosphate (PGP). Sixth, phosphatidylglycerophosphatase and protein-tyrosine phosphatase dephosphorylates PGP to form phosphatidylglycerol (PG). Last, cardiolipin synthase catalyzes the synthesis of cardiolipin by transferring a phosphatidyl group from a second CDP-diacylglycerol to PG. It requires a divalent metal cation cofactor. Newly synthesized cardiolipins undergo remodeling, a process carried out by the enzyme tafazzin. A mutated tafazzin gene disrupts this post-synthetic remodeling and causes Barth syndrome (BTHS), an X-linked human disease (PMID: 16973164). BTHS patients seem to lack acyl specificity and consequently, many potential cardiolipin species can exist (PMID: 16226238).

Steps
1. NADH + Dihydroxyacetone phosphate + Hydrogen Ion => NAD + Glycerol 3-phosphate; catalyst: Glycerol-3-phosphate dehydrogenase [NAD(+)], cytoplasmic (GPD1)
2. Anteisotridecanoyl-CoA + Glycerol 3-phosphate => Coenzyme A + LPA(a-13:0/0:0); catalyst: Glycerol-3-phosphate acyltransferase 1, mitochondrial (GPAM)
3. Anteisoheptadecanoyl-CoA + LPA(a-13:0/0:0) => Coenzyme A + PA(a-13:0/a-17:0); catalyst: 1-acyl-sn-glycerol-3-phosphate acyltransferase epsilon (AGPAT5)
4. Cytidine triphosphate + PA(a-13:0/a-17:0) => CDP-DG(a-13:0/a-17:0) + Pyrophosphate; catalyst: Phosphatidate cytidylyltransferase 2 (CDS2); EC 2.7.7.41
5. CDP-DG(a-13:0/a-17:0) + Glycerol 3-phosphate => Cytidine monophosphate + PGP(a-13:0/a-17:0); catalyst: CDP-diacylglycerol--glycerol-3-phosphate 3-phosphatidyltransferase, mitochondrial (PGS1); EC 2.7.8.5
6. Water + PGP(a-13:0/a-17:0) => PG(a-13:0/a-17:0) + Phosphate; catalyst: Phosphatidylglycerophosphatase and protein-tyrosine phosphatase 1 (PTPMT1)
7. PG(a-13:0/a-17:0) + CDP-DG(i-16:0/18:2(9Z,11Z)) => Cytidine monophosphate + CL(a-13:0/a-17:0/i-16:0/18:2(9Z,11Z)); catalyst: Cardiolipin synthase (CRLS1)

Linked pathways
Glycolysis via Dihydroxyacetone phosphate

Proteins
Phosphatidate cytidylyltransferase 2 (CDS2, O95674); Cardiolipin synthase (CRLS1, Q9UJA2); CDP-diacylglycerol--glycerol-3-phosphate 3-phosphatidyltransferase, mitochondrial (PGS1, Q32NB8); Glycerol-3-phosphate acyltransferase 1, mitochondrial (GPAM, Q9HCL2); Glycerol-3-phosphate dehydrogenase [NAD(+)], cytoplasmic (GPD1, P21695); Phosphatidylglycerophosphatase and protein-tyrosine phosphatase 1 (PTPMT1, Q8WUK0); 1-acyl-sn-glycerol-3-phosphate acyltransferase epsilon (AGPAT5, Q9NUQ2)

Metabolites
Anteisoheptadecanoyl-CoA; Anteisotridecanoyl-CoA; CDP-DG(a-13:0/a-17:0); CDP-DG(i-16:0/18:2(9Z,11Z)); CL(a-13:0/a-17:0/i-16:0/18:2(9Z,11Z)); Coenzyme A; Cytidine monophosphate; Cytidine triphosphate; Dihydroxyacetone phosphate; Glycerol 3-phosphate; Hydrogen Ion; LPA(a-13:0/0:0); NAD; NADH; PA(a-13:0/a-17:0); PG(a-13:0/a-17:0); PGP(a-13:0/a-17:0); Phosphate; Pyrophosphate; Water

References
PMID 16678169, PMID 21173190, PMID 22409430, PMID 18238778, PMID 16460752, PMID 24549054, PMID 7772607, PMID 14702039, PMID 17974005